# Cardiolipin Biosynthesis CL(16:0/17:0/i-21:0/a-25:0) (SMP0664488)

Organism: Rattus norvegicus
Category: Metabolite Pathway / Metabolic
Propagated by homology from SMP0223978

## Description
Cardiolipin (CL) is an important component of the inner mitochondrial membrane where it constitutes about 20% of the total lipid composition. It is essential for the optimal function of numerous enzymes that are involved in mitochondrial energy metabolism (Wikipedia). Cardiolipin biosynthesis occurs mainly in the mitochondria, but there also exists an alternative synthesis route for CDP-diacylglycerol that takes place in the endoplasmic reticulum. This second route may supplement this pathway. All membrane-localized enzymes are coloured dark green in the image. First, dihydroxyacetone phosphate (or glycerone phosphate) from glycolysis is used by the cytosolic enzyme glycerol-3-phosphate dehydrogenase [NAD(+)] to synthesize sn-glycerol 3-phosphate. Second, the mitochondrial outer membrane enzyme glycerol-3-phosphate acyltransferase esterifies an acyl-group to the sn-1 position of sn-glycerol 3-phosphate to form 1-acyl-sn-glycerol 3-phosphate (lysophosphatidic acid or LPA). Third, the enzyme 1-acyl-sn-glycerol-3-phosphate acyltransferase converts LPA into phosphatidic acid (PA or 1,2-diacyl-sn-glycerol 3-phosphate) by esterifying an acyl-group to the sn-2 position of the glycerol backbone. PA is then transferred to the inner mitochondrial membrane to continue cardiolipin synthesis. Fourth, magnesium-dependent phosphatidate cytidylyltransferase catalyzes the conversion of PA into CDP-diacylglycerol. Fifth, CDP-diacylglycerol--glycerol-3-phosphate 3-phosphatidyltransferase synthesizes phosphatidylglycerophosphate (PGP). Sixth, phosphatidylglycerophosphatase and protein-tyrosine phosphatase dephosphorylates PGP to form phosphatidylglycerol (PG). Last, cardiolipin synthase catalyzes the synthesis of cardiolipin by transferring a phosphatidyl group from a second CDP-diacylglycerol to PG. It requires a divalent metal cation cofactor.

## References
PMID 15057822, PMID 22673903, PMID 15489334, PMID 15632090